Legionella_pneumophila_subsp._pneumophila_str._Philadelphia_1_SEED_model (yw595/SEED): genome-scale metabolic model of Legionella pneumophila subsp. pneumophila str. Philadelphia 1
File Seed272624.3.xml in the GitHub repository yw595/SEED.

The model has 1006 reactions, 982 metabolites and 635 genes. Metabolites by compartment: cytosol 855, extracellular 127.

Subsystems (reactions, genes):
- Reactions with no subsystem: 488, 223
- Exchange and demand reactions: 64, 0
- Fatty Acid Biosynthesis FASII: 39, 17
- pyrimidine conversions: 32, 16
- Purine conversions: 24, 17
- TCA Cycle: 14, 15
- KDO2-Lipid A biosynthesis: 13, 17
- Folate Biosynthesis: 12, 12
- De Novo Purine Biosynthesis: 11, 13
- Histidine Biosynthesis: 9, 10
- NAD and NADP cofactor biosynthesis global: 9, 8
- Tryptophan synthesis: 9, 8
- Leucine Degradation and HMG-CoA Metabolism: 9, 11
- Coenzyme A Biosynthesis: 9, 7
- Heme and Siroheme Biosynthesis: 9, 8
- Glutamine, Glutamate, Aspartate and Asparagine Biosynthesis: 8, 11
- n-Phenylalkanoic acid degradation: 8, 7
- Riboflavin, FMN and FAD metabolism: 8, 5
- Inositol catabolism: 7, 5
- Common Pathway For Synthesis of Aromatic Compounds (DAHP synthase to chorismate): 7, 9
- Ubiquinone Biosynthesis: 7, 9
- Isoleucine degradation: 7, 14
- Pyridoxin (Vitamin B6) Biosynthesis: 7, 7
- Valine degradation: 7, 10
- Formaldehyde assimilation: Ribulose monophosphate pathway: 7, 6
- Pyruvate metabolism II: acetyl-CoA, acetogenesis from pyruvate: 6, 7
- Methylcitrate cycle: 6, 5
- Pterin biosynthesis: 6, 3
- Mevalonate Branch of Isoprenoid Biosynthesis: 6, 5
- Glycerol and Glycerol-3-phosphate Uptake and Utilization: 6, 5
- Lysine Biosynthesis DAP Pathway: 6, 6
- Thiamin biosynthesis: 6, 4
- Arginine Biosynthesis: 5, 5
- Arginine and Ornithine Degradation: 5, 5
- Methionine Biosynthesis: 5, 5
- Deoxyribose and Deoxynucleoside Catabolism: 5, 4
- Pyruvate metabolism I: anaplerotic reactions, PEP: 5, 7
- Pentose phosphate pathway: 4, 3
- Sialic Acid Metabolism: 4, 3
- dTDP-rhamnose synthesis: 4, 4
- Glycolysis and Gluconeogenesis: 4, 4
- Proline Synthesis: 4, 3
- Biotin biosynthesis: 4, 5
- Histidine Degradation: 4, 4
- MLST: 4, 3
- Fermentations: Mixed acid: 3, 5
- Acetyl-CoA fermentation to Butyrate: 3, 4
- Pyruvate Alanine Serine Interconversions: 3, 3
- Threonine degradation: 3, 3
- Threonine and Homoserine Biosynthesis: 3, 3
- Polyamine Metabolism: 3, 4
- Glycine cleavage system: 3, 6
- Phenylalanine and Tyrosine Branches from Chorismate: 3, 2
- Methylglyoxal Metabolism: 3, 3
- Proline, 4-hydroxyproline uptake and utilization: 3, 1
- Macromolecule biosynthesis: 3, 105
- Branched-Chain Amino Acid Biosynthesis: 2, 1
- Butanol Biosynthesis: 2, 6
- Carotenoids: 2, 2
- Lysine degradation: 2, 2
- Aromatic amino acid degradation: 2, 2
- Serine Biosynthesis: 2, 2
- Mannose Metabolism: 2, 2
- Protection from Reactive Oxygen Species: 2, 4
- Sucrose Metabolism: 2, 1
- Glycerolipid and Glycerophospholipid Metabolism in Bacteria: 2, 6
- Chitin and N-acetylglucosamine utilization: 1, 2
- Methicillin resistance in Staphylococci: 1, 1
- D-ribose utilization: 1, 1
- D-Tagatose and Galactitol Utilization: 1, 1
- Nudix proteins (nucleoside triphosphate hydrolases): 1, 1
- Threonine anaerobic catabolism gene cluster: 1, 1
- N-linked Glycosylation in Bacteria: 1, 1
- Protein Acetylation and Deacetylation in Bacteria: 1, 1
- Di-Inositol-Phosphate biosynthesis: 1, 1
- Phenylalanine synthesis: 1, 1
- One-carbon metabolism by tetrahydropterines: 1, 1
- Glutathione synthesis: 1, 1
- LOS core oligosaccharide biosynthesis: 1, 1
- Hexitol degradation: 1, 1
- Calvin-Benson cycle: 1, 1
- Siderophore enterobactin biosynthesis and ferric enterbactin transport: 1, 1
- Serine-glyoxylate cycle: 1, 1
- Propanediol utilization: 1, 1
- Catechol branch of beta-ketoadipate pathway: 1, 1
- Menaquinone and Phylloquinone Biosynthesis: 1, 1
- tRNA processing: 1, 6
- Succinate dehydrogenase: 1, 4
- Maltose and Maltodextrin Utilization: 1, 1
- Glu-tRNA(Gln) transamidation: 1, 1
- Glyoxylate bypass: 1, 1
- Biphenyl Degradation: 1, 1
- Entner-Doudoroff Pathway: 1, 1
- Terminal cytochrome C oxidases: 1, 3
- tRNA modification Archaea Henri: 1, 1
- Alanine biosynthesis: 1, 1

Biomass reaction Biomass: 34.7965 H2O + 40.1701 ATP + 0.00449723 NAD + 0.00449723 NADP + 0.00449723 CoA + 0.00449723 FAD + 0.00449723 Pyridoxal phosphate + 0.00449723 S-Adenosyl-L-methionine + 0.256013 L-Glutamate + 0.00449723 Heme + 0.00449723 Mn2+ + 0.595803 Glycine + 0.00449723 Zn2+ + 0.500058 L-Alanine + 0.209101 GTP + 0.333546 L-Lysine + 0.234679 L-Aspartate + 0.00449723 GSH + 0.00449723 Sulfate + 0.288275 L-Arginine + 0.129877 CTP + 0.256013 L-Glutamine + 0.209702 L-Serine + 0.00449723 TPP + 0.00449723 Cu2+ + 0.149341 L-Methionine + 0.140267 UTP + 0.00449723 Ca2+ + 0.0551573 L-Tryptophan + 0.180562 L-Phenylalanine + 0.134251 L-Tyrosine + 0.0889802 L-Cysteine + 0.00449723 Tetrahydrofolate + 0.00449723 Cl- + 0.438657 L-Leucine + 0.0145041 dATP + 0.00449723 Putrescine + 0.0926226 L-Histidine + 0.215426 L-Proline + 0.234679 L-Asparagine + 0.00449723 Co2+ + 0.411598 L-Valine + 0.246647 L-Threonine + 0.00449723 10-Formyltetrahydrofolate + 0.00449723 K+ + 0.00449723 Riboflavin + 0.00899174 dGTP + 0.00449723 Mg_Mg + 0.00449723 Spermidine + 0.282551 L-Isoleucine + 0.00449723 5-Methyltetrahydrofolate + 0.00899174 dCTP + 0.0145041 TTP + 0.0290879 Bactoprenyl diphosphate + 0.00449723 Fe2+ + 0.00449723 fe3 + 0.00449723 ACP + 0.0290879 core oligosaccharide lipid A + 0.020852 phosphatidylethanolamine dioctadecanoyl + 0.020852 Phosphatidylglycerol dioctadecanoyl + 0.00449723 Ubiquinone-8 + 0.0290879 Peptidoglycan polymer (n subunits) + 0.020852 Diisoheptadecanoylphosphatidylethanolamine + 0.020852 Dianteisoheptadecanoylphosphatidylethanolamine + 0.020852 Diisoheptadecanoylphosphatidylglycerol + 0.020852 Dianteisoheptadecanoylphosphatidylglycerol + Protein biosynthesis + DNA replication + RNA transcription => 40 ADP + 39.9955 Phosphate + 0.602391 PPi + 40 H+ + Biomass + 0.00449723 apo-ACP + 0.0290879 Peptidoglycan polymer (n-1 subunits)